A KEGG organism pathway
Organism: Bdellovibrio sp. ZAP7 (Prokaryotes > Bacteria > Bdellovibrionota > Bdellovibrio)
Derived from the reference map by orthology, which does not show that the pathway is active here.

## Reaction sequence 1
1. D-Fructose 6-phosphate + D-Glyceraldehyde 3-phosphate <=> D-Erythrose 4-phosphate + D-Xylulose 5-phosphate (R01067, EC 2.2.1.1). Catalysed by transketolase: DOM22_18990, DOM22_18995, DOM22_17935.
2. D-Erythrose 4-phosphate + D-Fructose 6-phosphate <=> Sedoheptulose 7-phosphate + D-Glyceraldehyde 3-phosphate. Sedoheptulose 7-phosphate + D-Glyceraldehyde 3-phosphate <=> D-Erythrose 4-phosphate + D-Fructose 6-phosphate (R08575, EC 2.2.1.2). Catalysed by transaldolase: fsa (DOM22_00230).
3. Sedoheptulose 7-phosphate + D-Glyceraldehyde 3-phosphate <=> D-Ribose 5-phosphate + D-Xylulose 5-phosphate (R01641, EC 2.2.1.1). Catalysed by transketolase: DOM22_18990, DOM22_18995, DOM22_17935.
4. D-Xylulose 5-phosphate <=> D-Ribulose 5-phosphate. D-Ribulose 5-phosphate <=> D-Xylulose 5-phosphate (R01529, EC 5.1.3.1). Catalysed by ribulose-phosphate 3-epimerase: DOM22_06015.
5. D-Ribulose 5-phosphate <=> D-Ribose 5-phosphate. D-Ribose 5-phosphate <=> D-Ribulose 5-phosphate (R01056, EC 5.3.1.6). Catalysed by ribose 5-phosphate isomerase B: DOM22_10270.

## Reaction sequence 2 (genes listed for only part of it)
1. beta-D-Glucose 6-phosphate => D-Glucono-1,5-lactone 6-phosphate. Reaction R02736 or R10907. No gene is listed for this step.
2. D-Glucono-1,5-lactone 6-phosphate => 6-Phospho-D-gluconate. Reaction R02035. No gene is listed for this step.
3. 6-Phospho-D-gluconate => D-Ribulose 5-phosphate. Reaction R01528 or R10221. No gene is listed for this step.
4. D-Ribulose 5-phosphate <=> D-Xylulose 5-phosphate. Reaction R01529 (DOM22_06015), as in step 4 of reaction sequence 1.
5. From the product of step 3: D-Ribulose 5-phosphate <=> D-Ribose 5-phosphate. Reaction R01056 (DOM22_10270), as in step 5 of reaction sequence 1.
6. D-Ribose 5-phosphate + D-Xylulose 5-phosphate <=> Sedoheptulose 7-phosphate + D-Glyceraldehyde 3-phosphate. Reaction R01641 (DOM22_18990, DOM22_18995, DOM22_17935), as in step 3 of reaction sequence 1.
7. Sedoheptulose 7-phosphate + D-Glyceraldehyde 3-phosphate <=> D-Erythrose 4-phosphate + D-Fructose 6-phosphate. Reaction R08575 (fsa), as in step 2 of reaction sequence 1.
8. D-Erythrose 4-phosphate + D-Xylulose 5-phosphate <=> D-Fructose 6-phosphate + D-Glyceraldehyde 3-phosphate. Reaction R01067 (DOM22_18990, DOM22_18995, DOM22_17935), as in step 1 of reaction sequence 1.
9. D-Fructose 6-phosphate <=> alpha-D-Glucose 6-phosphate. alpha-D-Glucose 6-phosphate <=> D-Fructose 6-phosphate (R13199, EC 5.3.1.9). Catalysed by glucose-6-phosphate isomerase: DOM22_16625.
10. alpha-D-Glucose 6-phosphate <=> beta-D-Glucose 6-phosphate (R02739, EC 5.3.1.9). Catalysed by glucose-6-phosphate isomerase: DOM22_16625.

## Further reactions
  D-Fructose 6-phosphate => D-Fructose 1,6-bisphosphate. ATP + D-Fructose 6-phosphate <=> ADP + D-Fructose 1,6-bisphosphate (R00756, EC 2.7.1.11). Catalysed by 6-phosphofructokinase 1: pfkA (DOM22_17550).
  D-Fructose 1,6-bisphosphate <=> D-Glyceraldehyde 3-phosphate. D-Fructose 1,6-bisphosphate <=> Glycerone phosphate + D-Glyceraldehyde 3-phosphate (R01068, EC 4.1.2.13). Catalysed by fructose-bisphosphate aldolase, class I: DOM22_12535.
  D-Ribose 5-phosphate <=> 5-Phospho-alpha-D-ribose 1-diphosphate. ATP + D-Ribose 5-phosphate <=> AMP + 5-Phospho-alpha-D-ribose 1-diphosphate (R01049, EC 2.7.6.1). Catalysed by ribose-phosphate pyrophosphokinase: DOM22_06350.
  D-Glyceraldehyde 3-phosphate => 3-Phospho-D-glycerate. D-Glyceraldehyde 3-phosphate + NADP+ + H2O <=> 3-Phospho-D-glycerate + NADPH + H+ (R01058, EC 1.2.1.9). Catalysed by glyceraldehyde-3-phosphate dehydrogenase (NADP+): DOM22_12070.
  alpha-D-Glucose 6-phosphate <=> beta-D-Fructose 6-phosphate (R02740, EC 5.3.1.9). Catalysed by glucose-6-phosphate isomerase: DOM22_16625.
  alpha-D-Ribose 1-phosphate <=> D-Ribose 5-phosphate (R01057, EC 5.4.2.2). Catalysed by phosphomannomutase / phosphoglucomutase: DOM22_00060.
  2-Deoxy-D-ribose 5-phosphate <=> D-Glyceraldehyde 3-phosphate. 2-Deoxy-D-ribose 5-phosphate <=> D-Glyceraldehyde 3-phosphate + Acetaldehyde (R01066, EC 4.1.2.4). Catalysed by deoxyribose-phosphate aldolase: deoC (DOM22_19740).

The pathway described above: Pentose phosphate pathway - Bdellovibrio sp. ZAP7
KEGG pathway bdz00030
Class: Metabolism > Carbohydrate metabolism

## Modules complete in this genome
  PRPP biosynthesis, ribose-5P => PRPP (M00005)
  Pentose phosphate pathway, non-oxidative phase, fructose-6P => ribose-5P (M00007)
